One subsystem of SRR9275334.asm1 (Gibbons-Lab/2021_microbiome_course_data), a genome-scale metabolic model of an organism or community that the file does not name: 32 reactions and 20 genes.
The model file names no subsystems; reactions are grouped by the subsystem or pathway that their identifiers have in BiGG, VMH, KEGG or MetaCyc, so a group may be only a fragment of its pathway.

reaction | equation | compartment | EC | gene rule | PMID
Aminobutyraldehyde dehydrogenase | 4-Aminobutanal + H2O + NAD+ → 4-Aminobutanoate + 2 H+ + NADH | cytosol | 1.2.1.-, 1.2.1.19, 1.2.1.3 | k141_29_166 | -
4-aminobutyrate transaminase | 4-Aminobutanoate + 2-Oxoglutarate → L-Glutamate + Succinic semialdehyde | cytosol | 2.6.1.19 | k141_29_104 or k141_44_182 | -
N-acetylglutamate synthase | Acetyl-CoA + L-Glutamate → N-Acetyl-L-glutamate + CoA + H+ | cytosol | 2.3.1.1 | k141_29_106 | -
Acetylglutamate kinase | N-Acetyl-L-glutamate + ATP → N-Acetyl-L-glutamyl 5-phosphate + ADP | cytosol | 2.7.2.8 | k141_29_105 | -
N-acetyl-g-glutamyl-phosphate reductase | N-Acetyl-L-glutamate 5-semialdehyde + NADP+ + Phosphate ⇌ N-Acetyl-L-glutamyl 5-phosphate + H+ + NADPH | cytosol | 1.2.1.38 | k141_29_107 | -
Acetylornithine transaminase | N2-Acetyl-L-ornithine + 2-Oxoglutarate ⇌ N-Acetyl-L-glutamate 5-semialdehyde + L-Glutamate | cytosol | 2.6.1.11 | k141_29_104 | -
Glutamate 5-kinase | ATP + L-Glutamate → ADP + L-Glutamate 5-phosphate | cytosol | 2.7.2.11 | k141_29_74 or k141_49_6 | -
Glutamate-5-semialdehyde dehydrogenase | L-Glutamate 5-phosphate + H+ + NADPH → L-Glutamate 5-semialdehyde + NADP+ + Phosphate | cytosol | 1.2.1.41 | k141_29_74 | -
L-glutamate 5-semialdehyde dehydratase (spontaneous) | L-Glutamate 5-semialdehyde → 1-Pyrroline-5-carboxylate + H2O + H+ | cytosol | - | none (spontaneous) | -
Pyrroline-5-carboxylate reductase | 1-Pyrroline-5-carboxylate + 2 H+ + NADPH → NADP+ + L-Proline | cytosol | 1.5.1.2 | k141_38_38 | -
Pyrroline-5-carboxylate reductase(nadh) | 1-Pyrroline-5-carboxylate + 2 H+ + NADH → NAD+ + L-Proline | cytosol | 1.5.1.2, 1.5.99.8 | k141_38_38 | -
Ornithine transaminase | 2-Oxoglutarate + Ornithine ⇌ L-Glutamate 5-semialdehyde + L-Glutamate | cytosol | 2.6.1.13 | k141_29_104 | -
Glutamate 5 semialdehyde dehydrogenase | L-Glutamate 5-phosphate + H+ + NADH → L-Glutamate 5-semialdehyde + NAD+ + Phosphate | cytosol | 1.2.1.41 | k141_29_74 | -
Succinate-semialdehyde dehydrogenase (NAD) | H2O + NAD+ + Succinic semialdehyde → 2 H+ + NADH + Succinate | cytosol | 1.2.1.16, 1.2.1.24 | k141_29_166 or k141_47_51 | -
Succinate-semialdehyde dehydrogenase (NADP) | H2O + NADP+ + Succinic semialdehyde → 2 H+ + NADPH + Succinate | cytosol | 1.2.1.16, 1.2.1.79 | k141_29_166 or k141_47_51 | -
Acetylornithine deacetylase | N2-Acetyl-L-ornithine + H2O → Acetate + Ornithine | cytosol | 3.5.1.14, 3.5.1.16 | k141_29_106 | -
Ornithine carbamoyltransferase | Carbamoyl phosphate + Ornithine ⇌ L-Citrulline + H+ + Phosphate | cytosol | 2.1.3.3 | k141_29_103 | -
Argininosuccinate synthase | L-Aspartate + ATP + L-Citrulline → AMP + N(omega)-(L-Arginino)succinate + H+ + Diphosphate | cytosol | 6.3.4.5 | k141_29_100 or k141_29_101 | -
Argininosuccinate lyase | N(omega)-(L-Arginino)succinate ⇌ L-Arginine + Fumarate | cytosol | 4.3.2.1 | k141_29_100 or k141_29_101 or k141_41_69 | -
L Arginine pyruvate transaminase | L-Arginine + Pyruvate ⇌ 2-Oxoarginine + L-Alanine | cytosol | 2.6.1.84 | k141_44_187 | -
Adenosylmethionine decarboxylase | S-Adenosyl-L-methionine + H+ → S-Adenosylmethioninamine + CO2 | cytosol | 4.1.1.50 | - | -
Spermidine synthase | S-Adenosylmethioninamine + Putrescine → 5-Methylthioadenosine + H+ + Spermidine | cytosol | 2.5.1.16 | - | -
Methylthioadenosine nucleosidase | 5-Methylthioadenosine + H2O → 5-Methylthio-D-ribose + Adenine | cytosol | 3.2.2.16, 3.2.2.9 | k141_56_11 | -
5-methylthioribose kinase | 5-Methylthio-D-ribose + ATP → 5-Methylthio-5-deoxy-D-ribose 1-phosphate + ADP + H+ | cytosol | 2.7.1.100 | - | -
5-methylthioribose-1-phosphate isomerase | 5-Methylthio-5-deoxy-D-ribose 1-phosphate ⇌ 5-Methylthio-5-deoxy-D-ribulose 1-phosphate | cytosol | 5.3.1.23 | - | -
5-Methylthio-5-deoxy-D-ribulose 1-phosphate dehydratase | 5-Methylthio-5-deoxy-D-ribulose 1-phosphate → 2,3-diketo-5-methylthio-1-phosphopentane + H2O | cytosol | 4.2.1.109 | - | -
Carbamoyl-phosphate synthase (glutamine-hydrolysing) | 2 ATP + L-Glutamine + H2O + Bicarbonate → 2 ADP + Carbamoyl phosphate + L-Glutamate + 2 H+ + Phosphate | cytosol | 6.3.5.5 | k141_42_16 or k141_54_29 or k141_54_30 or (k141_54_29 and k141_54_30) | -
L erythro 4 Hydroxyglutamate2 oxoglutarate aminotransferase | 2-Oxoglutarate + L erythro 4 Hydroxyglutamate → 4 Hydroxy 2 oxoglutarate + L-Glutamate | cytosol | 2.6.1.23 | k141_49_5 | -
L hydroxyproline reductase  NAD | L 1 Pyrroline 3 hydroxy 5 carboxylate + 2 H+ + NADH → Trans 4 Hydroxy L proline + NAD+ | cytosol | 1.5.1.12, 1.5.1.2 | k141_38_38 | -
L hydroxyproline reductase  NADP | L 1 Pyrroline 3 hydroxy 5 carboxylate + 2 H+ + NADPH ⇌ Trans 4 Hydroxy L proline + NADP+ | cytosol | 1.5.1.12, 1.5.1.2 | k141_38_38 | -
Trans-4-Hydroxy-L-proline:NAD+ 5-oxidoreductase Arginine and proline metabolism EC:1.5.1.2 | Trans 4 Hydroxy L proline + NAD+ ⇌ L 1 Pyrroline 3 hydroxy 5 carboxylate + 2 H+ + NADH | cytosol | 1.5.1.12, 1.5.1.2 | k141_38_38 | -
L-1-pyrroline-3-hydroxy-5-carboxylate dehydrogenase | L 1 Pyrroline 3 hydroxy 5 carboxylate + 2 H2O + NAD+ → L erythro 4 Hydroxyglutamate + H+ + NADH | cytosol | 1.2.1.88, 1.5.1.12 | - | -

Genes: k141_29_104, k141_44_182, k141_29_166, k141_29_105, k141_29_106, k141_29_107, k141_29_100, k141_29_101, k141_41_69, k141_44_187, k141_42_16, k141_54_29, k141_54_30, k141_49_5, k141_29_74, k141_49_6, k141_38_38, k141_56_11, k141_29_103, k141_47_51

Subsystem: Arginine and proline metabolism